Heme synthesis in Escherichia coli S88
Subsystem of AGORA2 Escherichia coli S88, a genome-scale metabolic model of Escherichia coli S88, version 2.01. It holds 9 reactions and 8 genes.

- Fe2+ + Protoporphyrin => 2 proton + Protoheme in the cytosol. Ferrochelatase, Cytosol, encoded by ECS88_RS03305.
- Farnesyl diphosphate + Water + Protoheme => Heme O + Diphosphate in the cytosol. Heme O synthase (EC 2.5.1.-), encoded by ECS88_RS03045.
- L-Glutamate 1-semialdehyde <=> 5-Amino-4-oxopentanoate in the cytosol. glutamate-1-semialdehyde aminotransferase (EC 5.4.3.8), encoded by ECS88_RS01700.
- 2 5-Amino-4-oxopentanoate => 2 Water + proton + Porphobilinogen in the cytosol. Porphobilinogen Synthase (EC 4.2.1.24), encoded by ECS88_RS02760.
- Water + 4 Porphobilinogen => Hydroxymethylbilane + 4 Ammonium in the cytosol. Hydroxymethylbilane Synthase (EC 2.5.1.61, 4.3.1.8), encoded by ECS88_RS22715.
- Hydroxymethylbilane => Water + Uroporphyrinogen III in the cytosol. Uroporphyrinogen-Iii Synthase (EC 4.2.1.75), encoded by ECS88_RS22710.
- 4 proton + Uroporphyrinogen III => 4 Carbon dioxide + Coproporphyrinogen III in the cytosol. Uroporphyrinogen Decarboxylase (Uroporphyrinogen Iii) (EC 4.1.1.37), encoded by ECS88_RS23860.
- Coproporphyrinogen III + 2 proton + O2 => 2 Carbon dioxide + 2 Water + Protoporphyrinogen IX in the cytosol. Coproporphyrinogen Oxidase (O2 Required) (EC 1.3.3.3), encoded by ECS88_RS14560.
- UroporphyrinogenI + 4 proton => 4 Carbon dioxide + Coproporphyrinogen I in the cytosol. uroporphyrinogen decarboxylase (uroporphyrinogen I) (EC 4.1.1.37), encoded by ECS88_RS23860.